seleno-amino acid biosynthesis (plants) in an organism or community that the file does not name
Subsystem of R_gnavus (DriesClose/Validation-PaRMMoSaHN), a genome-scale metabolic model of an organism or community that the file does not name. It holds 15 reactions and 5 genes.

1. acetyl-CoA:L-serine O-acetyltransferase (rxn00423_c0), EC 2.3.1.30
   Acetyl-CoA + L-Serine → CoA + O-Acetyl-L-serine  (cytosol)
   Genes: BPNJPA_09445

2. O3-acetyl-L-serine:hydrogen-sulfide 2-amino-2-carboxyethyltransferase (rxn00649_c0), EC 2.5.1.47
   O-Acetyl-L-serine + H2S → Acetate + L-Cysteine  (cytosol)
   Genes: BPNJPA_09560

3. O3-Acetyl-L-serine acetate-lyase (adding hydrogen sulfide) (rxn02246_c0), EC 2.5.1.47
   O-Acetyl-L-serine + H2S2O3 ⇌ H+ + Acetate + S-sulfocysteine  (cytosol)
   Genes: BPNJPA_09560

4. cysteine synthase (Selenide) (rxn09886_c0), EC 2.5.1.47
   O-Acetyl-L-serine + Selenide ⇌ H+ + Acetate + L-Selenocysteine  (cytosol)
   Genes: BPNJPA_09560

5. L-Cysteine hydrogen-sulfide-lyase (deaminating; pyruvate-forming) (rxn00566_c0), EC 4.4.1.1, 4.2.1.15
   H2O + L-Cysteine → H+ + Pyruvate + NH3 + H2S  (cytosol)
   Genes: BPNJPA_09045 or BPNJPA_14750

6. L-Cystine L-Cysteine-lyase (deaminating) (rxn01735_c0), EC 4.4.1.1, 4.2.1.15
   H2O + L-Cystine ⇌ Pyruvate + NH3 + Thiocysteine  (cytosol)
   Genes: BPNJPA_09045 or BPNJPA_14750

7. O3-Acetyl-L-serine acetate-lyase (adding hydrogen sulfide) (rxn02571_c0), EC 2.5.1.47
   O-Acetyl-L-serine + Selenide → H+ + Acetate + Selenocysteine  (cytosol)
   Genes: BPNJPA_09560

8. O3-acetyl-L-serine:thiosulfate 2-amino-2-carboxyethyltransferase (reducing, L-cysteine-forming) (rxn05733_c0), EC 2.5.1.49
   O-Acetyl-L-serine + H2S2O3 + trdrd → H+ + Acetate + L-Cysteine + Sulfite + trdox  (cytosol)
   Genes: BPNJPA_09045 or BPNJPA_09560 or BPNJPA_14750

9. Cystathionine L-homocysteine-lyase (deaminating) (rxn00950_c0), EC 4.4.1.13, 4.4.1.6, 4.4.1.8
   H2O + Cystathionine → Pyruvate + NH3 + Homocysteine  (cytosol)
   Genes: BPNJPA_09045

10. 5-Methyltetrahydropteroyltri-L-glutamate:L-homocysteine S-methyltransferase (rxn03052_c0), EC 2.1.1.14
   Homocysteine + 5-Methyltetrahydropteroyltri-L-glutamate → L-Methionine + Tetrahydropteroyltri-L-glutamate  (cytosol)

11. 5-methyltetrahydropteroyltri-L-glutamate:L-selenohomocysteine Se-methyltransferase (rxn16206_c0), EC 2.1.1.13
   5-Methyltetrahydropteroyltri-L-glutamate + Selenohomocysteine ⇌ Tetrahydropteroyltri-L-glutamate + Selenomethionine  (cytosol)
   Genes: BPNJPA_06765

12. Selenocystathionine L-homocysteine-lyase (deaminating) (rxn03379_c0), EC 4.4.1.13, 4.4.1.6, 4.4.1.8
   H2O + Selenocystathionine → Pyruvate + NH3 + Selenohomocysteine  (cytosol)
   Genes: BPNJPA_09045

13. S-Alkyl-L-cysteine alkylthiol-lyase (deaminating) (rxn06282_c0), EC 4.4.1.13, 4.4.1.6, 4.4.1.8
   H2O + H+ + S-Alkyl-L-cysteine → Pyruvate + NH3 + Alkyl thiol  (cytosol)
   Genes: BPNJPA_09045

14. RS-CH2-CH(NH3+)COO- thiol-lyase (deaminating) (rxn06404_c0), EC 4.4.1.13, 4.4.1.6, 4.4.1.8
   H2O + H+ + S-Aryl-L-cysteine → Pyruvate + NH3 + RSH  (cytosol)
   Genes: BPNJPA_09045

15. L-cystathionine L-homocysteine-lyase (deaminating; pyruvate-forming) (rxn15166_c0), EC 4.4.1.13, 4.4.1.6, 4.4.1.8
   H2O + (2R)-2-azaniumyl-4-{[(2R)-2-azaniumyl-2-carboxylatoethyl]sulfanyl}butanoate → Pyruvate + NH3 + Homocysteine  (cytosol)
   Genes: BPNJPA_09045

Genes: BPNJPA_09445, BPNJPA_09045, BPNJPA_14750, BPNJPA_09560, BPNJPA_06765